One subsystem of AGORA2 Salmonella enterica subsp enterica serovar Agona str 38 O 03, a genome-scale metabolic model of Salmonella enterica subsp enterica serovar Agona str 38 O 03, version 2.01: 3 reactions and 4 genes.

reaction | equation | compartment | EC | gene rule | PMID
Se-Adenosylselenohomocysteine Hydrolase | H2O + Se-Adenosylselenohomocysteine -> Adenosine + Selenohomocysteine | cytosol | 3.3.1.1 | WP_001007164.1 | -
Selenophosphate Synthase | ATP + H2O + Selenide -> AMP + phosphate + Selenophosphate | cytosol | 2.7.9.3 | SA38_RS26105 or WP_000434528.1 | -
selenocysteine synthase | Selenophosphate + L-Seryl-tRNA(Sec) -> H+ + phosphate + L-Selenocysteinyl-tRNA(Sec) | cytosol | 2.9.1.1 | WP_000933973.1 | -

Genes: WP_001007164.1, WP_000933973.1, SA38_RS26105, WP_000434528.1

Subsystem: Selenoamino acid metabolism